Xenobiotics metabolism in Escherichia coli EC4422
Subsystem of AGORA2 Escherichia coli EC4422, a genome-scale metabolic model of Escherichia coli EC4422, version 2.01. It holds 37 reactions and 40 genes.

- 2-Aryl-2-methylmalonate + H+ ⇌ 2-Arylpropionate + CO2 in the cytosol. 2-Aryl-2-methylmalonate carboxy-lyase, encoded by WP_001283490.1 or ECEC4422_RS09330.
- Aldophosphamide + H+ + NADH ⇌ Alcophosphamide + NAD+ in the cytosol. alcophosphamide:NAD+ oxidoreductase, encoded by ECEC4422_RS15690 or ECEC4422_RS14315 or ECEC4422_RS03530 or ECEC4422_RS21700 or ECEC4422_RS00080.
- H2O + NAD+ + o-Formylbenzoic acid ⇌ 2 H+ + NADH + Phthalate in the cytosol. 2-carboxybenzaldehyde dehydrogenase, encoded by ECEC4422_RS04465 or WP_000799956.1.
- Cyclohexylamine + H2O + O2 → Cyclohexanone + Hydrogen peroxide + Ammonium in the cytosol. Cyclohexylamine:oxygen oxidoreductase (deaminating), encoded by ECEC4422_RS08395 or WP_001094279.1.
- (1-Hydroxycyclohexan-1-yl)acetyl-CoA ⇌ Acetyl-CoA + Cyclohexanone + H+ in the cytosol. (1-Hydroxycyclohexan-1-yl)acetyl-CoA cyclohexanone-lyase, encoded by ECEC4422_RS21565 or WP_001013510.1.
- 6-Oxohexanoate + H+ ⇌ Cyclohexan-1,2-dione + H2O in the cytosol. cyclohexane-1,2-dione acylhydrolase (decyclizing), encoded by ECEC4422_RS10585.
- cis-2-Chlorodienelactone ⇌ trans-2-Chlorodienelactone in the cytosol. cis-2-Chloro-4-carboxymethylenebut-2-en-1,4-olide cis-trans-isomerase, encoded by ECEC4422_RS10590 or WP_001303591.1.
- cis-3-Chloro-2-propene-1-ol + NAD+ ⇌ cis-3-Chloroallyl aldehyde + H+ + NADH in the cytosol. cis-3-Chloro-2-propene-1-ol:NAD+ oxidoreductase, encoded by ECEC4422_RS03530 or ECEC4422_RS14315 or ECEC4422_RS15690 or ECEC4422_RS00080 or ECEC4422_RS21700.
- Cephalosporin C + H2O ⇌ Acetate + Deacetylcephalosporin C + H+ in the cytosol. Cephalosporin-C acetylhdrolase, encoded by WP_072140340.1.
- Dichloromethane + H2O ⇌ 2 Hydrochloric Acid + formaldehyde in the cytosol. Dichloromethane chloride-lyase (chloride-hydrolysing), encoded by WP_000281680.1 or ECEC4422_RS02320 or ECEC4422_RS06160.
- formaldehyde + Mycothiol + NAD+ ⇌ H+ + NADH + S-Formylmycothiol in the cytosol. formaldehyde:NAD+ oxidoreductase (mycothiol-formylating), encoded by ECEC4422_RS04465 or WP_000799956.1.
- 5,6-Dihydro-5-fluorouracil + H2O ⇌ alpha-Fluoro-beta-ureidopropionic acid + H+ in the cytosol. 5,6-dihydro-5-fluorouracil amidohydrolase, encoded by ECEC4422_RS00595.
- 5-Deoxy-5-fluorocytidine + H2O + H+ ⇌ 5-Deoxy-5-fluorouridine + Ammonium in the cytosol. 5-deoxy-5-fluorocytidine aminohydrolase, encoded by ECEC4422_RS20665.
- H2O + N-Formimino-L-aspartate ⇌ N-Formyl-L-aspartate + Ammonium in the cytosol. N-Formimino-L-aspartate iminohydrolase, encoded by ECEC4422_RS20730.
- 5-Fluorodeoxyuridine + ATP ⇌ 5-Fluorodeoxyuridine monophosphate + ADP in the cytosol. ATP:5-fluorodeoxyuridine 5-phosphotransferase, encoded by WP_001173673.1.
- 5-Fluorouridine + ATP ⇌ 5-Fluorouridine monophosphate + ADP in the cytosol. ATP:5-fluorouridine 5-phosphotransferase, encoded by WP_000808389.1 or ECEC4422_RS07415.
- 5-Fluorouracil + H+ + 5-Phospho-alpha-D-ribose 1-diphosphate ⇌ 5-Fluorouridine monophosphate + Diphosphate in the cytosol. 5-fluorouridine monophosphate:diphosphate phospho-alpha-D-ribosyl-transferase, encoded by WP_000334221.1 or ECEC4422_RS09600.
- ATP + Guanidinoethyl methyl phosphate ⇌ ADP + H+ + N-Phosphoguanidinoethyl methyl phosphate in the cytosol. ATP:guanidinoethyyl-methyl-phosphate phosphotransferase, encoded by WP_000529576.1 or ECEC4422_RS08765.
- 3-Hydroxyaminophenol ⇌ Aminohydroquinone in the cytosol. 3-(hydroxyamino)phenol hydroxymutase, encoded by WP_010904532.1.
- 4-Hydroxybenzoylformate + H+ ⇌ 4-Hydroxybenzaldehyde (iJN746) + CO2 in the cytosol. 4-Hydroxybenzoylformate carboxy-lyase, encoded by ECEC4422_RS12605.
- Chloral Hydrate + H+ + NADH → Trichloroethanol + H2O + NAD+ in the cytosol. Trichloroethanol:NAD+ Oxidoreductase (EC 1.1.1.1), encoded by ECEC4422_RS03530 or ECEC4422_RS14315 or ECEC4422_RS15690 or ECEC4422_RS00080 or ECEC4422_RS21700. KEGG R07105.
- 2-Hydroxy-4-hydroxymethyl-benzaldehyde + H2O + NAD+ ⇌ 4-Hydroxymethylsalicylate + 2 H+ + NADH in the cytosol. 4-Hydroxymethylsalicylaldehyde: NAD+ Oxidoreductase, encoded by WP_000799956.1 or ECEC4422_RS04465.
- 1-Hydroxy-2-naphthaldehyde + H2O + NAD+ ⇌ 1-Hydroxy-2-naphthoate + 2 H+ + NADH in the cytosol. 1-Hydroxy-2-naphthaldehyde: NAD+ Oxidoreductase, encoded by WP_000799956.1 or ECEC4422_RS04465.
- 6-Oxo-2-hydroxycyclohexane-1-carboxyl-CoA + H2O ⇌ 3-Hydroxypimelyl-CoA + H+ in the cytosol. 2-hydroxy-6-oxocyclohexane-1-carbonyl-CoA hydrolase (decyclizing), encoded by ECEC4422_RS21550 or ECEC4422_RS10500.
- 4-Hydroxy-5-phenyltetrahydro-1,3-oxazin-2-one + NAD+ ⇌ 5-Phenyl-1,3-oxazinane-2,4-dione + H+ + NADH in the cytosol. 4-hydroxy-5-phenyltetrahydro-1,3-oxazin-2-one:NAD+ oxidoreductase, encoded by ECEC4422_RS03530 or ECEC4422_RS14315 or ECEC4422_RS15690 or ECEC4422_RS00080 or ECEC4422_RS21700.
- 3-Isopropylbut-3-enoyl-CoA + H2O ⇌ 3-Isopropylbut-3-enoic acid + CoA + 2 H+ in the cytosol. 3-Isopropylbut-3-enoyl-CoA thioesterase, encoded by ECEC4422_RS10500 or ECEC4422_RS21550.
- 2-Oxocyclohexane-1-carbonyl-CoA + H2O ⇌ 2 H+ + Pimeloyl-CoA in the cytosol. 2-Ketocyclohexane-1-carboxyl-CoA Hydrolase, encoded by ECEC4422_RS10500 or ECEC4422_RS21550.
- ATP + Deoxy-5-methylcytidylate ⇌ 5-Methyldeoxycytidine diphosphate + ADP in the cytosol. ATP:5-methyldeoxycytidine-5-phosphate phosphotransferase, encoded by WP_000224573.1.
- H2O + 2-Hydroxy-3-methylbenzaldehyde + NAD+ ⇌ 3-Methylsalicylate + 2 H+ + NADH in the cytosol. 3-Methylsalicylaldehyde: NAD+ Oxidoreductase, encoded by ECEC4422_RS04465 or WP_000799956.1.
- 1-Naphthaldehyde + H2O + NAD+ ⇌ alpha-Naphthoic acid + 2 H+ + NADH in the cytosol. 1-Naphthaldehyde: NAD+ Oxidoreductase, encoded by ECEC4422_RS04465 or WP_000799956.1.
- 2-Naphthaldehyde + H2O + NAD+ ⇌ beta-Naphthoic acid + 2 H+ + NADH in the cytosol. 2-Naphthaldehyde: NAD+ Oxidoreductase, encoded by ECEC4422_RS04465 or WP_000799956.1.
- H2O + Penicillin ⇌ H+ + Penicilloic acid in the cytosol. Penicillin hydrolase, encoded by ECEC4422_RS00595.
- H2O + Penicillin G → Benzylpenicilloic acid + H+ in the cytosol. Penicillin G Hydrolase, encoded by ECEC4422_RS00595.
- 2-Phenyl-1,3-propanediol monocarbamate + NAD+ ⇌ 3-Carbamoyl-2-phenylpropionaldehyde + H+ + NADH in the cytosol. 2-phenyl-1,3-propanediol monocarbamate:NAD+ oxidoreductase, encoded by ECEC4422_RS03530 or ECEC4422_RS14315 or ECEC4422_RS15690 or ECEC4422_RS00080 or ECEC4422_RS21700.
- NAD+ + trans-3-Chloro-2-propene-1-ol ⇌ H+ + NADH + trans-3-Chloroallyl aldehyde in the cytosol. trans-3-Chloro-2-propene-1-ol:NAD+ oxidoreductase, encoded by ECEC4422_RS03530 or ECEC4422_RS15690 or ECEC4422_RS14315 or ECEC4422_RS21700 or ECEC4422_RS00080.
- 6-Thioinosine 5-monophosphate + H2O + NAD+ ⇌ 6-Thioxanthine 5-monophosphate + H+ + NADH in the cytosol. 6-thioinosine 5-monophosphate:NAD+ oxidoreductase, encoded by WP_001299507.1.
- ATP + Viomycin ⇌ ADP + H+ + O-Phosphoviomycin in the cytosol. ATP:viomycin O-phosphotransferase, encoded by ECEC4422_RS01160 or ECEC4422_RS17540 or WP_000024297.1 or WP_000002907.1.

Genes: WP_001283490.1, ECEC4422_RS09330, ECEC4422_RS15690, ECEC4422_RS14315, ECEC4422_RS03530, ECEC4422_RS21700, ECEC4422_RS00080, ECEC4422_RS04465, WP_000799956.1, ECEC4422_RS08395, WP_001094279.1, ECEC4422_RS10585, ECEC4422_RS10590, WP_001303591.1, WP_072140340.1, WP_000281680.1, ECEC4422_RS02320, ECEC4422_RS06160, ECEC4422_RS00595, ECEC4422_RS20665, ECEC4422_RS20730, WP_001173673.1, WP_000808389.1, ECEC4422_RS07415, WP_000334221.1, ECEC4422_RS09600, WP_000529576.1, ECEC4422_RS08765, WP_010904532.1, ECEC4422_RS12605, ECEC4422_RS21565, WP_001013510.1, ECEC4422_RS21550, ECEC4422_RS10500, WP_000224573.1, WP_001299507.1, ECEC4422_RS01160, ECEC4422_RS17540, WP_000024297.1, WP_000002907.1